One subsystem of v4.1.2 (JBiaggi/GECKO), a genome-scale metabolic model of Yarrowia lipolytica: 16 reactions and 9 genes.

1. acylation of GPI inositol at 2 position, GPI-anchor assembly, step 3, EC 2.3.-.-
   6.98454 prot_Q6CAW6 [cytoplasm] + 6-(alpha-D-glucosaminyl)-1-phosphatidyl-1D-myo-inositol [endoplasmic reticulum] + palmitoyl-CoA [endoplasmic reticulum] -> 6-(alpha-D-glucosaminyl)-O-acyl-1-phosphatidyl-1D-myo-inositol [endoplasmic reticulum] + CoA [endoplasmic reticulum]
   Genes: YALI0C23793g
   Evidence: PMID 12714589
   Note: Reaction included due to orthology and bidirectional BLAST with S. cerevisiae gene, added by getModelFromHomology

2. acylation of GPI inositol at 2 position, GPI-anchor assembly, step 3 (reversible), EC 2.3.-.-
   13.0472 prot_Q6CAW6 [cytoplasm] + 6-(alpha-D-glucosaminyl)-O-acyl-1-phosphatidyl-1D-myo-inositol [endoplasmic reticulum] + CoA [endoplasmic reticulum] -> 6-(alpha-D-glucosaminyl)-1-phosphatidyl-1D-myo-inositol [endoplasmic reticulum] + palmitoyl-CoA [endoplasmic reticulum]
   Genes: YALI0C23793g
   Evidence: PMID 12714589
   Note: Reaction included due to orthology and bidirectional BLAST with S. cerevisiae gene, added by getModelFromHomology

3. GPI-anchor assembly, step 2 (reversible), EC 3.5.1.89
   0.256757 prot_Q6C513 [cytoplasm] + 6-(alpha-D-glucosaminyl)-1-phosphatidyl-1D-myo-inositol [endoplasmic reticulum] + acetate [endoplasmic reticulum] + H+ [endoplasmic reticulum] -> 6-(N-acetyl-alpha-D-glucosaminyl)-1-phosphatidyl-1D-myo-inositol [endoplasmic reticulum] + H2O [endoplasmic reticulum]
   Genes: YALI0E21934g
   Evidence: PMID 10085243
   Note: Reaction included due to orthology with S. cerevisiae gene, added by getModelFromHomology

4. GPI-anchor assembly, step 2, EC 3.5.1.89
   0.342098 prot_Q6C513 [cytoplasm] + 6-(N-acetyl-alpha-D-glucosaminyl)-1-phosphatidyl-1D-myo-inositol [endoplasmic reticulum] + H2O [endoplasmic reticulum] -> 6-(alpha-D-glucosaminyl)-1-phosphatidyl-1D-myo-inositol [endoplasmic reticulum] + acetate [endoplasmic reticulum] + H+ [endoplasmic reticulum]
   Genes: YALI0E21934g
   Evidence: PMID 10085243
   Note: Reaction included due to orthology with S. cerevisiae gene, added by getModelFromHomology

5. GPI-anchor assembly, step 5, EC 2.4.1.-
   0.298438 prot_Q6C5K1 [cytoplasm] + 0.232682 prot_Q6CGA3 [cytoplasm] + 6-(alpha-D-glucosaminyl)-O-acyl-1-phosphatidyl-1D-myo-inositol [endoplasmic reticulum] + dolichyl D-mannosyl phosphate [endoplasmic reticulum] -> 6-O-[alpha-D-mannosyl-(1-4)-alpha-D-glucosaminyl]-O-acyl-1-phosphatidyl-1D-myo-inositol [endoplasmic reticulum] + dolichyl phosphate [endoplasmic reticulum]
   Genes: YALI0E17391g and YALI0A20922g
   Evidence: PMID 11102867
   Note: Reaction included due to orthology and bidirectional BLAST with S. cerevisiae gene, added by getModelFromHomology, manual curated grRules

6. GPI-anchor assembly, step 5 (reversible), EC 2.4.1.-
   0.293668 prot_Q6C5K1 [cytoplasm] + 0.228963 prot_Q6CGA3 [cytoplasm] + 6-O-[alpha-D-mannosyl-(1-4)-alpha-D-glucosaminyl]-O-acyl-1-phosphatidyl-1D-myo-inositol [endoplasmic reticulum] + dolichyl phosphate [endoplasmic reticulum] -> 6-(alpha-D-glucosaminyl)-O-acyl-1-phosphatidyl-1D-myo-inositol [endoplasmic reticulum] + dolichyl D-mannosyl phosphate [endoplasmic reticulum]
   Genes: YALI0E17391g and YALI0A20922g
   Evidence: PMID 11102867
   Note: Reaction included due to orthology and bidirectional BLAST with S. cerevisiae gene, added by getModelFromHomology, manual curated grRules

7. GPI-anchor assembly, step 7, EC 2.4.1.-
   6-O-{2-O-[(2-aminoethyl)phosphoryl]-alpha-D-mannosyl-(1-4)-alpha-D-glucosaminyl}-O-acyl-1-phosphatidyl-1D-myo-inositol [endoplasmic reticulum] + 3.94598 prot_Q6C216 [cytoplasm] + dolichyl D-mannosyl phosphate [endoplasmic reticulum] -> 6-O-{alpha-D-mannosyl-(1-6)-2-O-[(2-aminoethyl)phosphoryl]-alpha-D-mannosyl-(1-4)-alpha-D-glucosaminyl}-O-acyl-1-phosphatidyl-1D-myo-inositol [endoplasmic reticulum] + dolichyl phosphate [endoplasmic reticulum]
   Genes: YALI0F11649g
   Evidence: PMID 15623507
   Note: Reaction curated in iYali4.0

8. GPI-anchor assembly, step 7 (reversible), EC 2.4.1.-
   6-O-{alpha-D-mannosyl-(1-6)-2-O-[(2-aminoethyl)phosphoryl]-alpha-D-mannosyl-(1-4)-alpha-D-glucosaminyl}-O-acyl-1-phosphatidyl-1D-myo-inositol [endoplasmic reticulum] + 4.92487 prot_Q6C216 [cytoplasm] + dolichyl phosphate [endoplasmic reticulum] -> 6-O-{2-O-[(2-aminoethyl)phosphoryl]-alpha-D-mannosyl-(1-4)-alpha-D-glucosaminyl}-O-acyl-1-phosphatidyl-1D-myo-inositol [endoplasmic reticulum] + dolichyl D-mannosyl phosphate [endoplasmic reticulum]
   Genes: YALI0F11649g
   Evidence: PMID 15623507
   Note: Reaction curated in iYali4.0

9. GPI-anchor assembly, step 8, EC 2.4.1.-
   1.71641 prot_Q6CAB8 [cytoplasm] + 6-O-{alpha-D-mannosyl-(1-6)-2-O-[(2-aminoethyl)phosphoryl]-alpha-D-mannosyl-(1-4)-alpha-D-glucosaminyl}-O-acyl-1-phosphatidyl-1D-myo-inositol [endoplasmic reticulum] + dolichyl D-mannosyl phosphate [endoplasmic reticulum] -> 6-O-{alpha-D-mannosyl-(1-2)-alpha-D-mannosyl-(1-6)-2-O-[(2-aminoethyl)phosphoryl]-alpha-D-mannosyl-(1-4)-alpha-D-glucosaminyl}-O-acyl-1-phosphatidyl-1D-myo-inositol [endoplasmic reticulum]
   Genes: YALI0D04202g
   Evidence: PMID 11102867
   Note: Reaction included due to orthology with S. cerevisiae gene, added by getModelFromHomology

10. GPI-anchor assembly, step 8 (reversible), EC 2.4.1.-
   0.0249069 prot_Q6CAB8 [cytoplasm] + 6-O-{alpha-D-mannosyl-(1-2)-alpha-D-mannosyl-(1-6)-2-O-[(2-aminoethyl)phosphoryl]-alpha-D-mannosyl-(1-4)-alpha-D-glucosaminyl}-O-acyl-1-phosphatidyl-1D-myo-inositol [endoplasmic reticulum] -> 6-O-{alpha-D-mannosyl-(1-6)-2-O-[(2-aminoethyl)phosphoryl]-alpha-D-mannosyl-(1-4)-alpha-D-glucosaminyl}-O-acyl-1-phosphatidyl-1D-myo-inositol [endoplasmic reticulum] + dolichyl D-mannosyl phosphate [endoplasmic reticulum]
   Genes: YALI0D04202g
   Evidence: PMID 11102867
   Note: Reaction included due to orthology with S. cerevisiae gene, added by getModelFromHomology

11. GPI-anchor assembly, step 9, EC 2.-.-.-
   5.34771 prot_Q6C741 [cytoplasm] + 6-O-{alpha-D-mannosyl-(1-2)-alpha-D-mannosyl-(1-6)-2-O-[(2-aminoethyl)phosphoryl]-alpha-D-mannosyl-(1-4)-alpha-D-glucosaminyl}-O-acyl-1-phosphatidyl-1D-myo-inositol [endoplasmic reticulum] + phosphatidylethanolamine [endoplasmic reticulum] -> 6-[6-(2-aminoethylphosphoryl)-alpha-mannosyl-(1-6)-2-(2-aminoethylphosphoryl)-alpha-mannosyl-(1-6)-alpha-2-(2-aminoethylphosphoryl)mannosyl-(1-4)-alpha-glucosaminyl]-O-acyl-1-phosphatidyl-1D-myo-inositol [endoplasmic reticulum] + diglyceride [endoplasmic reticulum]
   Genes: YALI0E03960g
   Evidence: PMID 10793139
   Note: Reaction included due to orthology with S. cerevisiae gene, added by getModelFromHomology

12. GPI-anchor assembly, step 9 (reversible), EC 2.-.-.-
   4.70036 prot_Q6C741 [cytoplasm] + 6-[6-(2-aminoethylphosphoryl)-alpha-mannosyl-(1-6)-2-(2-aminoethylphosphoryl)-alpha-mannosyl-(1-6)-alpha-2-(2-aminoethylphosphoryl)mannosyl-(1-4)-alpha-glucosaminyl]-O-acyl-1-phosphatidyl-1D-myo-inositol [endoplasmic reticulum] + diglyceride [endoplasmic reticulum] -> 6-O-{alpha-D-mannosyl-(1-2)-alpha-D-mannosyl-(1-6)-2-O-[(2-aminoethyl)phosphoryl]-alpha-D-mannosyl-(1-4)-alpha-D-glucosaminyl}-O-acyl-1-phosphatidyl-1D-myo-inositol [endoplasmic reticulum] + phosphatidylethanolamine [endoplasmic reticulum]
   Genes: YALI0E03960g
   Evidence: PMID 10793139
   Note: Reaction included due to orthology with S. cerevisiae gene, added by getModelFromHomology

13. GPI-anchor assembly, step 9, EC 2.-.-.-
   5.761 prot_Q6C664 [cytoplasm] + 6-O-{alpha-D-mannosyl-(1-2)-alpha-D-mannosyl-(1-6)-2-O-[(2-aminoethyl)phosphoryl]-alpha-D-mannosyl-(1-4)-alpha-D-glucosaminyl}-O-acyl-1-phosphatidyl-1D-myo-inositol [endoplasmic reticulum] + phosphatidylethanolamine [endoplasmic reticulum] -> 6-[6-(2-aminoethylphosphoryl)-alpha-mannosyl-(1-6)-2-(2-aminoethylphosphoryl)-alpha-mannosyl-(1-6)-alpha-2-(2-aminoethylphosphoryl)mannosyl-(1-4)-alpha-glucosaminyl]-O-acyl-1-phosphatidyl-1D-myo-inositol [endoplasmic reticulum] + diglyceride [endoplasmic reticulum]
   Genes: YALI0E12089g
   Evidence: PMID 10793139
   Note: Reaction included due to orthology with S. cerevisiae gene, added by getModelFromHomology

14. GPI-anchor assembly, step 9 (reversible), EC 2.-.-.-
   6.05135 prot_Q6C664 [cytoplasm] + 6-[6-(2-aminoethylphosphoryl)-alpha-mannosyl-(1-6)-2-(2-aminoethylphosphoryl)-alpha-mannosyl-(1-6)-alpha-2-(2-aminoethylphosphoryl)mannosyl-(1-4)-alpha-glucosaminyl]-O-acyl-1-phosphatidyl-1D-myo-inositol [endoplasmic reticulum] + diglyceride [endoplasmic reticulum] -> 6-O-{alpha-D-mannosyl-(1-2)-alpha-D-mannosyl-(1-6)-2-O-[(2-aminoethyl)phosphoryl]-alpha-D-mannosyl-(1-4)-alpha-D-glucosaminyl}-O-acyl-1-phosphatidyl-1D-myo-inositol [endoplasmic reticulum] + phosphatidylethanolamine [endoplasmic reticulum]
   Genes: YALI0E12089g
   Evidence: PMID 10793139
   Note: Reaction included due to orthology with S. cerevisiae gene, added by getModelFromHomology

15. GPI-anchor assembly, step 6, EC 2.-.-.-
   2.1861 prot_Q6C0Z3 [cytoplasm] + 6-O-[alpha-D-mannosyl-(1-4)-alpha-D-glucosaminyl]-O-acyl-1-phosphatidyl-1D-myo-inositol [endoplasmic reticulum] + phosphatidylethanolamine [endoplasmic reticulum] -> 6-O-{2-O-[(2-aminoethyl)phosphoryl]-alpha-D-mannosyl-(1-4)-alpha-D-glucosaminyl}-O-acyl-1-phosphatidyl-1D-myo-inositol [endoplasmic reticulum]
   Genes: YALI0F20570g
   Evidence: PMID 11102867
   Note: Reaction included due to orthology and bidirectional BLAST with S. cerevisiae gene, added by getModelFromHomology

16. GPI-anchor assembly, step 6 (reversible), EC 2.-.-.-
   0.0173177 prot_Q6C0Z3 [cytoplasm] + 6-O-{2-O-[(2-aminoethyl)phosphoryl]-alpha-D-mannosyl-(1-4)-alpha-D-glucosaminyl}-O-acyl-1-phosphatidyl-1D-myo-inositol [endoplasmic reticulum] -> 6-O-[alpha-D-mannosyl-(1-4)-alpha-D-glucosaminyl]-O-acyl-1-phosphatidyl-1D-myo-inositol [endoplasmic reticulum] + phosphatidylethanolamine [endoplasmic reticulum]
   Genes: YALI0F20570g
   Evidence: PMID 11102867
   Note: Reaction included due to orthology and bidirectional BLAST with S. cerevisiae gene, added by getModelFromHomology

Genes: YALI0C23793g, YALI0E21934g, YALI0E17391g, YALI0A20922g, YALI0F20570g, YALI0F11649g, YALI0D04202g, YALI0E03960g, YALI0E12089g

Subsystem: Glycosylphosphatidylinositol (GPI)-anchor biosynthesis